One subsystem of Path2Models BMID000000142632, a genome-scale metabolic model of Haemophilus influenzae (strain R2846 / 12): 30 reactions and 32 genes.
The model assigns no subsystems; reactions are grouped by the KEGG pathway of their KEGG reaction, so a group may be only a fragment of its pathway. Arrows are two-way because the pipeline did not curate directions.

- CoA + acetyl phosphate(2-) <=> acetyl-CoA(4-) + phosphate in the intracellular. acetyl-CoA:phosphate acetyltransferase (EC 2.3.1.8), encoded by R2846_1141.
- dihydrolipoylprotein + acetyl-CoA(4-) <=> CoA + [Dihydrolipoyllysine-residue acetyltransferase] S-acetyldihydrolipoyllysine in the intracellular. acetyl-CoA:enzyme N6-(dihydrolipoyl)lysine S-acetyltransferase (EC 2.3.1.12), encoded by R2846_0759 or R2846_0758 or R2846_0760.
- H(+) + [Dihydrolipoyllysine-residue acetyltransferase] S-acetyldihydrolipoyllysine + Thiamine diphosphate <=> 2-Hydroxyethyl-ThPP + Enzyme N6-(lipoyl)lysine in the intracellular. R03270 (EC 1.2.4.1), encoded by R2846_0760 or R2846_0758 or R2846_0759.
- H(+) + H(+) + pyruvate + Thiamine diphosphate <=> CO(2) + 2-Hydroxyethyl-ThPP in the intracellular. pyruvate:thiamin diphosphate acetaldehydetransferase (decarboxylating) (EC 1.2.4.1, 2.2.1.6, 4.1.1.1), encoded by R2846_0760 or R2846_1058 or R2846_1059 or R2846_1589 or R2846_0758 or R2846_0759.
- CO(2) + ADP + phosphoenolpyruvate <=> ATP + oxaloacetate in the intracellular. ATP:oxaloacetate carboxy-lyase (transphosphorylating;phosphoenolpyruvate-forming) (EC 4.1.1.49), encoded by R2846_1518 or R2846_1114.
- H(+) + NADH(2-) + oxaloacetate <=> NAD(+) + (S)-malate in the intracellular. (S)-malate:NAD+ oxidoreductase (EC 1.1.1.299, 1.1.1.37, 1.1.1.38), encoded by R2846_1134.
- H2O + fumarate(2-) <=> (S)-malate in the intracellular. (S)-malate hydro-lyase (fumarate-forming) (EC 4.2.1.2), encoded by R2846_0881.
- CO(2) + pyruvate + NADPH <=> NADP(+) + (S)-malate in the intracellular. (S)-Malate:NADP+ oxidoreductase(oxaloacetate-decarboxylating) (EC 1.1.1.38, 1.1.1.39, 1.1.1.40, 4.1.1.3), encoded by R2846_0771.
- NAD(+) + (S)-malate <=> NADH(2-) + CO(2) + pyruvate in the intracellular. (S)-malate:NAD+ oxidoreductase (decarboxylating) (EC 1.1.1.38, 1.1.1.39, 1.1.1.40, 4.1.1.3), encoded by R2846_0771.
- H(+) + oxaloacetate + phosphate <=> CO(2) + H2O + phosphoenolpyruvate in the intracellular. phosphate:oxaloacetate carboxy-lyase (adding phosphate;phosphoenolpyruvate-forming) (EC 4.1.1.31), encoded by R2846_1114 or R2846_1518.
- H(+) + CO(2) + reduced ferredoxin + acetyl-CoA(4-) <=> CoA + oxidized ferredoxin + pyruvate in the intracellular. pyruvate:ferredoxin 2-oxidoreductase (CoA-acetylating) (EC 1.2.7.-, 1.2.7.1), encoded by R2846_0459 or R2846_0758 or R2846_0759 or R2846_0760.
- pyruvate + ATP <=> H(+) + ADP + phosphoenolpyruvate in the intracellular. ATP:pyruvate 2-O-phosphotransferase (EC 2.7.1.40), encoded by R2846_1049 or R2846_1441.
- pyruvate + ribonucleoside triphosphate <=> ribonucleoside diphosphate + phosphoenolpyruvate in the intracellular. NTP:pyruvate O2-phosphotransferase (EC 2.7.1.40), encoded by R2846_1049.
- H(+) + oxaloacetate + GTP <=> CO(2) + GDP(2-) + phosphoenolpyruvate in the intracellular. GTP:oxaloacetate carboxy-lyase (adding GTP;phosphoenolpyruvate-forming) (EC 4.1.1.32), encoded by R2846_1114 or R2846_1518.
- H(+) + CO(2) + phosphoenolpyruvate + IDP <=> ITP(3-) + oxaloacetate in the intracellular. ITP:oxaloacetate carboxy-lyase (adding ITP; phosphoenolpyruvate-forming) (EC 4.1.1.32, 4.1.1.49), encoded by R2846_1114 or R2846_1518.
- pyruvate + (S)-malate <=> (S)-lactate + oxaloacetate in the intracellular. (S)-Lactate:oxaloacetate oxidoreductase (EC 1.1.99.7), encoded by R2846_0652.
- 2 H(+) + pyruvate + 2 ferrocytochrome c <=> (S)-lactate + 2 ferricytochrome c in the intracellular. (S)-Lactate:ferricytochrome-c 2-oxidoreductase (EC 1.1.2.3), encoded by R2846_0652.
- H(+) + NADH(2-) + pyruvate <=> (S)-lactate + NAD(+) in the intracellular. (S)-Lactate:NAD+ oxidoreductase (EC 1.1.1.27), encoded by R2846_0652.
- H(+) + NADH(2-) + Enzyme N6-(lipoyl)lysine <=> dihydrolipoylprotein + NAD(+) in the intracellular. enzyme N6-(dihydrolipoyl)lysine:NAD+ oxidoreductase (EC 1.8.1.4), encoded by R2846_0758 or R2846_0731 or R2846_0732 or R2846_0759 or R2846_0760.
- H(+) + NADH(2-) + pyruvate <=> (R)-lactate + NAD(+) in the intracellular. (R)-Lactate:NAD+ oxidoreductase (EC 1.1.1.28), encoded by R2846_0562 or R2846_0743.
- H(+) + (R)-lactate + glutathione <=> (R)-S-lactoylglutathionate(1-) + H2O in the intracellular. (R)-S-Lactoylglutathione hydrolase (EC 3.1.2.6), encoded by R2846_0794.
- methylglyoxal + glutathione <=> (R)-S-lactoylglutathionate(1-) in the intracellular. (R)-S-Lactoylglutathione methylglyoxal-lyase (isomerizing) (EC 4.4.1.5), encoded by R2846_0258.
- H(+) + oxaloacetate + NADPH <=> NADP(+) + (S)-malate in the intracellular. (S)-malate:NADP+ oxidoreductase (EC 1.1.1.299, 1.1.1.82), encoded by R2846_1134.
- H2O + pyruvate + ATP <=> 2 H(+) + AMP + phosphoenolpyruvate + phosphate in the intracellular. ATP:pyruvate,water phosphotransferase (EC 2.7.9.2), encoded by R2846_1049.
- CoA + pyruvate <=> acetyl-CoA(4-) + formate in the intracellular. Acetyl-CoA:formate C-acetyltransferase (EC 1.97.1.4, 2.3.1.54), encoded by R2846_0459 or R2846_0758 or R2846_0759 or R2846_0760.
- H2O + acetyl-CoA(4-) + 3-methyl-2-oxobutanoate <=> H(+) + CoA + (2S)-2-isopropylmalate(2-) in the intracellular. acetyl-CoA:3-methyl-2-oxobutanoate C-acetyltransferase (thioester-hydrolysing, carboxymethyl-forming) (EC 2.3.3.13, 4.1.3.12), encoded by R2846_1325.
- H(+) + malonyl-CoA(5-) + ADP + phosphate <=> acetyl-CoA(4-) + ATP + bicarbonate in the intracellular. Acetyl-CoA:carbon-dioxide ligase (ADP-forming) (EC 6.4.1.2), encoded by R2846_0172 or R2846_0785 or R2846_1338 or R2846_1339.
- acetyl phosphate(2-) + ADP <=> acetate + ATP in the intracellular. ATP:acetate phosphotransferase (EC 2.7.2.1, 2.7.2.15), encoded by R2846_1140.
- acetyl phosphate(2-) + phosphate <=> diphosphate(3-) + acetate in the intracellular. diphosphate:acetate phosphotransferase (EC 2.7.2.12), encoded by R2846_1140.
- succinate(2-) + Ubiquinone <=> Ubiquinol + fumarate(2-) in the intracellular. Succinate:ubiquinone oxidoreductase (EC 1.3.5.1), encoded by R2846_1492 or R2846_1493 or R2846_1494 or R2846_1495.

Subsystem: Pyruvate metabolism